One subsystem of AGORA2 Streptococcus agalactiae GB00557, a genome-scale metabolic model of Streptococcus agalactiae GB00557, version 2.01: 9 reactions and 12 genes.

1. D-Glyceraldehyde 3-phosphate phosphatase
   L-arginine + Glyceraldehyde 3-phosphate <-> H+ + L-N2-(2-Carboxyethyl)arginine + phosphate  (cytosol)
   Genes: WP_001226243.1 or SAG0329_RS110905 or WP_000357880.1 or SAG0329_RS111010

2. Carboxylic Acid Dissociation, EC 4.2.1.1
   CO2 + H2O <-> H+ + Bicarbonate  (cytosol)
   Genes: SAG0329_RS117675 or (WP_000214741.1 or WP_000683377.1)

3. S-Adenosyl-L-Methionine:tRNA Guanine N7-Methyltransferase;, EC 2.1.1.33
   tRNA-Containing-N7-Methylguanine + S-Adenosyl-L-homocysteine + H+ <-> tRNA-Guanine + S-Adenosyl-L-methionine  (cytosol)
   Genes: WP_000835391.1

4. alcohol:NAD+ oxidoreductase
   2-Hydroxymethylnaphthalene + NAD+ <-> 2-Naphthaldehyde + H+ + NADH  (cytosol)
   Genes: SAG0329_RS114695 or SAG0329_RS114690 or QOR44_RS07990

5. alcohol:NAD+ oxidoreductase
   1-Hydroxymethylnaphthalene + NAD+ <-> 1-Naphthaldehyde + H+ + NADH  (cytosol)
   Genes: SAG0329_RS114690 or SAG0329_RS114695 or QOR44_RS07990

6. primary_alcohol:NAD+ oxidoreductase
   Primary alcohol + NAD+ <-> Aldehyde + H+ + NADH  (cytosol)
   Genes: SAG0329_RS114690 or SAG0329_RS114695 or QOR44_RS07990

7. Secondary_alcohol:NAD+ oxidoreductase
   Secondary alcohol + NAD+ <-> H+ + Ketone + NADH  (cytosol)
   Genes: SAG0329_RS114695 or SAG0329_RS114690 or QOR44_RS07990

8. CTP:D-Tagatose 6-Phosphate 1-Phosphotransferase
   D-tagatofuranose 6-phosphate(2-) + CTP <-> D-tagatofuranose 1,6-bisphosphate(4-) + CDP + H+  (cytosol)
   Genes: SAG0329_RS115530

9. ITP:D-Tagatose 6-Phosphate 1-Phosphotransferase
   D-tagatofuranose 6-phosphate(2-) + ITP(3-) <-> D-tagatofuranose 1,6-bisphosphate(4-) + H+ + IDP(3-)  (cytosol)
   Genes: SAG0329_RS115530

Genes: WP_001226243.1, SAG0329_RS110905, WP_000357880.1, SAG0329_RS111010, SAG0329_RS117675, WP_000214741.1, WP_000683377.1, WP_000835391.1, SAG0329_RS114695, SAG0329_RS114690, QOR44_RS07990, SAG0329_RS115530

Subsystem: Miscellaneous